# Sulfur relay system - Acinetobacter baumannii ZW85-1
KEGG pathway abaz04122
Organism: Acinetobacter baumannii ZW85-1 (Prokaryotes > Bacteria > other Gammaproteobacteria > Acinetobacter)
The steps and any description are KEGG's general ones. This genome's genes are matched to them by orthology.
Class: Genetic Information Processing > Folding, sorting and degradation

Ubiquitin and ubiquitin-like proteins (Ubls) are signalling messengers that control many cellular functions, such as cell proliferation, apoptosis, and DNA repair. It is suggested that Ub-protein modification evolved from prokaryotic sulfurtransfer systems. Molybdenum cofactor (Moco) and thiamin are sulfur-containing cofactors whose biosynthesis includes a key sulfur transfer step that uses unique sulfur carrier proteins, MoaD and ThiS. Ubiquitin, MoaD, and ThiS are all structurally related proteins whose C-termini are activated through adenylation by homologous E1-like enzymes. s2T biosynthesis may share similar chemistry with Moco and thiamin synthesis. In Saccharomyces cerevisiae, Urm1 and Uba4 function as part of a ubl protein conjugation system, though they have sequence homology to bacterial sulfur-transfer enzymes and the ability to function in sulfur transfer.

## Interactions and regulation (reference wiring, genes placed by orthology)
  P795_9115 [iscS] activates P795_0490 [TST].
  P795_9115 [iscS] activates P795_15420 [tusA]/P795_5615 [tusA].
  P795_15420 [tusA]/P795_5615 [tusA] activates P795_6910 [tusD].
  P795_6910 [tusD] activates P795_6895 [tusE].
  P795_6895 [tusE] activates P795_4760 [mnmA] by binding.
  P795_9115 [iscS] activates P795_6230 [moeB].

## Genes
  P795_9115: hypothetical protein [K04487; EC 2.8.1.7]
  P795_0490: thiosulfate sulfurtransferase [K01011; EC 2.8.1.1, 2.8.1.2]
  P795_15420: Sulfurtransferase tusA (tRNA 2-thiouridine synthesizingprotein A) [K04085; EC 2.8.1.-]
  P795_5615: hypothetical protein [K04085; EC 2.8.1.-]
  P795_6910: putative intracellular sulfur oxidation protein [K07235; EC 2.8.1.-]
  P795_6895: dissimilatory sulfite reductase subunit C [K11179; EC 2.8.1.-]
  P795_4760: tRNA-specific 2-thiouridylase MnmA [K00566; EC 2.8.1.13]
  P795_6865: hypothetical protein [K03635; EC 2.8.1.12]
  P795_6855: molybdenum cofactor biosynthesis protein A [K03639; EC 4.1.99.22]
  P795_6230: molybdopterin biosynthesis protein [K21029; EC 2.7.7.80]
  P795_5600: thiamine biosynthesis protein ThiS [K03154]
